Vitamin B6 metabolism in an organism or community that the file does not name
Subsystem of acAMD-5 (celawson87/reverseEcology), a genome-scale metabolic model of an organism or community that the file does not name. It holds 6 reactions and 6 genes.
The model file names no subsystems; reactions are grouped by the subsystem or pathway that their identifiers have in BiGG, VMH, KEGG or MetaCyc, so a group may be only a fragment of its pathway.

1. O-Phospho-4-hydroxy-L-threonine phospho-lyase (adding water) (rxn03446_c), EC 4.2.3.1
   H2O + 4-(Phosphonooxy)-threonine => Phosphate + H+ + 4-Hydroxy-L-threonine  (cytosol)
   Genes: acAMD-5_CDS_2473

2. Pyridoxamine-5'-phosphate:oxygen oxidoreductase (deaminating) (rxn00208_c), EC 1.4.3.5
   H2O + O2 + Pyridoxamine phosphate => NH3 + Pyridoxal phosphate + H2O2  (cytosol)
   Genes: acAMD-5_CDS_1845

3. rxn05144 (rxn05144_c)
   L-Glutamine + Glyceraldehyde3-phosphate + D-Ribulose5-phosphate => 3 H2O + Phosphate + Pyridoxal phosphate + L-Glutamate + 2 H+  (cytosol)
   Genes: acAMD-5_CDS_2302 or acAMD-5_CDS_2303

4. O-Phospho-4-hydroxy-L-threonine:2-oxoglutarate aminotransferase (rxn03445_c), EC 2.6.1.52
   2-Oxoglutarate + 4-(Phosphonooxy)-threonine <=> L-Glutamate + 2-Oxo-3-hydroxy-4-phosphobutanoate  (cytosol)
   Genes: acAMD-5_CDS_1844

5. D-erythrose 4-phosphate:NAD+ oxidoreductase (rxn01331_c), EC 1.2.1.72
   H2O + NAD + D-Erythrose4-phosphate => NADH + 2 H+ + 4-Phosphoerythronate  (cytosol)
   Genes: acAMD-5_CDS_2339

6. Pyridoxine 5-phosphate:oxygen oxidoreductase (deaminating) (rxn00209_c), EC 1.4.3.5
   O2 + Pyridoxine phosphate => Pyridoxal phosphate + H2O2  (cytosol)
   Genes: acAMD-5_CDS_1845

Genes: acAMD-5_CDS_2473, acAMD-5_CDS_1845, acAMD-5_CDS_2302, acAMD-5_CDS_2303, acAMD-5_CDS_2339, acAMD-5_CDS_1844